Methionine Metabolism in an organism or community that the file does not name
Subsystem of iSDY_1059 (pascalaldo/bigg_models_data), a genome-scale metabolic model of an organism or community that the file does not name. It holds 14 reactions and 13 genes.

- S-Adenosyl-L-homocysteine + H2O -> S-Ribosyl-L-homocysteine + Adenine in the cytosol. S-adenosylhomocysteine nucleosidase (EC 3.2.2.9), encoded by SDY_0175.
- S-Ribosyl-L-homocysteine -> 4,5-dihydroxy-2,3-pentanedione + L-Homocysteine in the cytosol. S-ribosylhomocysteine cleavage enzyme (EC 4.4.1.21), encoded by SDY_2884.
- 4,5-dihydroxy-2,3-pentanedione -> (2R,4S)-2-methyl-2,4-dihydroxydihydrofuran-3-one in the cytosol. 4,5-dihydroxy-2,3-pentanedione cyclization (spontaneous), spontaneous (no gene).
- H2O + (2R,4S)-2-methyl-2,4-dihydroxydihydrofuran-3-one -> (2R,4S)-2-methyl-2,3,3,4-tetrahydroxytetrahydrofuran in the cytosol. (2R,4S)-2-methyl-2,3,3,4-tetrahydroxytetrahydrofuran synthesis (spontaneous), spontaneous (no gene).
- 4,5-dihydroxy-2,3-pentanedione -> 4-hydroxy-5-methyl-3-2H-furanone + H2O in the cytosol. 4 5 dihydroxy 2 3 pentanedione cyclization spontaneous, spontaneous (no gene).
- 5-Methyltetrahydrofolate + L-Homocysteine -> 5,6,7,8-Tetrahydrofolate + H+ + L-Methionine in the cytosol. methionine synthase (EC 2.1.1.13), encoded by SDY_4322 or SDY_3914.
- H2O + L-Methionine + ATP -> Diphosphate + S-Adenosyl-L-methionine + Phosphate in the cytosol. methionine adenosyltransferase (EC 2.5.1.6), encoded by SDY_3130.
- Hydrogen peroxide + L-Methionine -> H2O + L-Methionine Sulfoxide in the cytosol. methionine oxidation (spontaneous), spontaneous (no gene).
- L-Methionine Sulfoxide + Reduced thioredoxin -> Oxidized thioredoxin + H2O + L-Methionine in the cytosol. L-methionine-S-oxide reductase (EC 1.8.4.13, 1.8.4.14), encoded by (SDY_4456 and SDY_2825) or (SDY_4456 and SDY_3968).
- Hydrogen peroxide + L-Methionine -> L-methionine-R-sulfoxide + H2O in the cytosol. methionine oxidation 2 (spontaneous), spontaneous (no gene).
- L-methionine-R-sulfoxide + Reduced thioredoxin -> Oxidized thioredoxin + H2O + L-Methionine in the cytosol. L-methionine-R-sulfoxide reductase (EC 1.8.4.14), encoded by (SDY_1489 and SDY_2825) or (SDY_1489 and SDY_3968).
- L-Homoserine + Succinyl-CoA -> CoA + O-Succinyl-L-homoserine in the cytosol. homoserine O-succinyltransferase (EC 2.3.1.46), encoded by SDY_4330.
- L-Cysteine + O-Succinyl-L-homoserine -> Succinate + L-Cystathionine + H+ in the cytosol. O-succinylhomoserine lyase (L-cysteine) (EC 2.5.1.48), encoded by SDY_3774.
- L-Cystathionine + H2O -> Pyruvate + L-Homocysteine + Ammonium in the cytosol. cystathionine b-lyase (EC 4.4.1.8), encoded by SDY_1845 or SDY_3065.

Genes: SDY_0175, SDY_1845, SDY_3065, SDY_4330, SDY_3130, SDY_4322, SDY_3914, SDY_4456, SDY_2825, SDY_3968, SDY_1489, SDY_2884, SDY_3774